One subsystem of AGORA 1.03 Cronobacter sakazakii ATCC BAA-894, a genome-scale metabolic model of Cronobacter sakazakii ATCC BAA-894: 33 reactions and 37 genes.

1. 2-Hydroxy-3-keto-5-methylthiopentenyl-1-phosphate isomerase
   2-Hydroxy-3-keto-5-methylthiopentenyl-1-phosphate => 2,3-diketo-5-methylthio-1-phosphopentane  (cytosol)
   Genes: g.683.peg.1823

2. Acireductone Synthase (Homo Sapiens)
   2,3-diketo-5-methylthio-1-phosphopentane + H2O => 1,2-Dihydroxy-5-(methylthio)pent-1-en-3-one + H+ + phosphate  (cytosol)
   Genes: g.683.peg.1823

3. Acireductone Dixoygenase 1 (Homo Sapiens)
   1,2-Dihydroxy-5-(methylthio)pent-1-en-3-one + O2 => 2-keto-4-methylthiobutyrate + Formate + H+  (cytosol)
   Genes: g.683.peg.1188

4. 2-keto-4-methylthiobutyrate transamination, EC 2.6.1.5, 2.6.1.57
   2-keto-4-methylthiobutyrate + L-glutamate(1-) => 2-Oxoglutarate + L-methionine  (cytosol)
   Genes: g.683.peg.1466 or g.683.peg.3616

5. Methionine Adenosyltransferase, EC 2.5.1.6
   ATP + H2O + L-methionine => S-Adenosyl-L-methionine + phosphate + Diphosphate  (cytosol)
   Genes: g.683.peg.2519

6. Methyltransferase
   5 Methyltetrahydropteroyltri L glutamate + S-Adenosyl-L-homocysteine + H+ <=> S-Adenosyl-L-methionine + Tetrahydropteroyltri L glutamate  (cytosol)
   Genes: g.683.peg.2004

7. homocysteine S-methyltransferase, EC 2.1.1, 2.1.1.10
   S-Adenosyl-L-methionine + L-homocysteine => S-Adenosyl-L-homocysteine + H+ + L-methionine  (cytosol)
   Genes: 290339.8.peg.2633

8. Adenosylhomocysteinase
   S-Adenosyl-L-homocysteine + H2O <=> Adenosine + L-homocysteine  (cytosol)
   Genes: g.683.peg.1404

9. Cystathionine Beta-Synthase, EC 4.2.1.22
   L-homocysteine + L-serine => L-cystathionine + H2O  (cytosol)
   Genes: 290339.8.peg.2462

10. Cystathionine G-Lyase, EC 4.4.1.1
   L-cystathionine + H2O => 2-Oxobutanoate + L-cysteine + Ammonium  (cytosol)
   Genes: g.683.peg.1422

11. O-succinylhomoserine lyase (elimination), reversible, EC 2.5.1.48, 4.2.99.9, 4.3.1
   H2O + O-Succinyl-L-homoserine <=> 2-Oxobutanoate + H+ + Ammonium + Succinate  (cytosol)
   Genes: g.683.peg.2350

12. O-succinylhomoserine lyase reversible
   L-cysteine + O-Succinyl-L-homoserine <=> L-cystathionine + H+ + Succinate  (cytosol)
   Genes: 290339.8.peg.3395

13. cystathionine b-lyase, EC 4.4.1.8
   L-cystathionine + H2O => L-homocysteine + Ammonium + pyruvate  (cytosol)
   Genes: 290339.8.peg.1209 or 290339.8.peg.1765 or 290339.8.peg.244 or 290339.8.peg.245

14. Homocysteine Methyltransferase, EC 2.1.1.10
   L-homocysteine + S-Methyl-L-methionine => H+ + 2 L-methionine  (cytosol)
   Genes: g.683.peg.1132

15. methionine g lyase, EC 4.4.1.11
   H2O + L-methionine => 2-Oxobutanoate + Methanethiol + Ammonium  (cytosol)
   Genes: g.683.peg.504

16. Methionine Synthase, EC 2.1.1.13
   5-Methyltetrahydrofolate + L-homocysteine => H+ + L-methionine + 5,6,7,8-Tetrahydrofolate  (cytosol)
   Genes: 290339.8.peg.51

17. 5 methyltetrahydropteroyltriglutamate homocysteine S methyltransferase
   5 Methyltetrahydropteroyltri L glutamate + L-homocysteine => L-methionine + Tetrahydropteroyltri L glutamate  (cytosol)
   Genes: 290339.8.peg.1575 or 290339.8.peg.3318

18. D-cysteine desulfhydrase
   D-Cysteine + H2O <=> Hydrogen sulfide + Ammonium + pyruvate  (cytosol)

19. cysteine synthase, EC 2.5.1.47, 2.5.1.65
   O-Acetyl-L-serine + Hydrogen sulfide => acetate + L-cysteine + H+  (cytosol)
   Genes: 290339.8.peg.735 or 290339.8.peg.740

20. cysteine synthase (Thiosulfate)
   O-Acetyl-L-serine + Reduced thioredoxin + thiosulfate(2-) <=> acetate + L-cysteine + H+ + Sulfite + Oxidized thioredoxin  (cytosol)
   Genes: 290339.8.peg.735 or 290339.8.peg.740

21. Cysteine Desulfhydrase, EC 4.4.1.1, 4.4.1.28, 4.4.1.8
   L-cysteine + H2O => Hydrogen sulfide + Ammonium + pyruvate  (cytosol)
   Genes: g.683.peg.1422 or (g.683.peg.1941 or g.683.peg.1455)

22. O-succinylhomoserine lyase (H2S), irreversible, EC 2.5.1.-, 2.5.1.48
   Hydrogen sulfide + O-Succinyl-L-homoserine => H+ + L-homocysteine + Succinate  (cytosol)
   Genes: 290339.8.peg.3395

23. sulfite reductase (NADPH2), EC 1.8.1.2
   3 H2O + Hydrogen sulfide + 3 NADP+ <=> 5 H+ + 3 NADPH + Sulfite  (cytosol)
   Genes: g.683.peg.3986 and g.683.peg.3133

24. Cysteine racemase
   L-cysteine <=> D-Cysteine  (cytosol)

25. O-Acetyl-L-homoserine succinate-lyase (adding cysteine), EC 2.5.1.48
   O-Acetyl-L-homoserine + L-cysteine => acetate + L-cystathionine + H+  (cytosol)
   Genes: 290339.8.peg.3395

26. S-adenosylhomocysteine nucleosidase reversible, EC 3.2.2.9
   S-Adenosyl-L-homocysteine + H2O <=> Adenine + S-Ribosyl-L-homocysteine  (cytosol)
   Genes: g.683.peg.2253 and g.683.peg.2253

27. S-ribosylhomocysteine cleavage enzyme, EC 4.4.1.21
   S-Ribosyl-L-homocysteine => 4,5-dihydroxy-2,3-pentanedione + L-homocysteine  (cytosol)
   Genes: g.683.peg.3184

28. homoserine O-succinyltransferase, EC 2.3.1.46
   L-homoserine + Succinyl-CoA => CoA + O-Succinyl-L-homoserine  (cytosol)
   Genes: 290339.8.peg.45

29. 3-Mercaptolactate:NAD+ Oxidoreductase
   3-Mercaptolactate + NAD+ <=> H+ + 3-mercaptopyruvate + NADH  (cytosol)
   Genes: g.683.peg.259 or g.683.peg.2219

30. 3-Mercaptopyruvate Sulfurtransferase, EC 2.8.1.2
   hydrogen cyanide + 3-mercaptopyruvate => H+ + pyruvate + thiocyanate  (cytosol)
   Genes: g.683.peg.1493

31. RE3009C
   Phosphoadenosine phosphosulfate + Reduced thioredoxin => 2 H+ + adenosine 3,5-bismonophosphate(4-) + Sulfite + Oxidized thioredoxin  (cytosol)
   Genes: unknown gene and g.683.peg.3694

32. Serine acetyltransferase (EC 2.3.1.30)
   Acetyl-CoA + L-serine => O-Acetyl-L-serine + CoA  (cytosol)
   Genes: 290339.8.peg.3662

33. L-Serine Ammonia-Lyase Ec:4.3.1.17
   L-serine => Ammonium + pyruvate  (cytosol)
   Genes: (g.683.peg.3909 or g.683.peg.390) and (g.683.peg.3909 or g.683.peg.390)

Genes: g.683.peg.2004, g.683.peg.1404, g.683.peg.2253, g.683.peg.1422, g.683.peg.1941, g.683.peg.1455, 290339.8.peg.735, 290339.8.peg.740, 290339.8.peg.1209, 290339.8.peg.1765, 290339.8.peg.244, 290339.8.peg.245, 290339.8.peg.2462, g.683.peg.1188, g.683.peg.1823, 290339.8.peg.2633, g.683.peg.1132, 290339.8.peg.45, g.683.peg.259, g.683.peg.2219, g.683.peg.1493, g.683.peg.2519, 290339.8.peg.3395, g.683.peg.504, 290339.8.peg.51, 290339.8.peg.1575, 290339.8.peg.3318, g.683.peg.3694, g.683.peg.3184, 290339.8.peg.3662, g.683.peg.2350, g.683.peg.3986, g.683.peg.3133, g.683.peg.1466, g.683.peg.3616, g.683.peg.3909, g.683.peg.390

Subsystem: Methionine and cysteine metabolism